yHMPu5000034710_Kluyveromyces_dobzhanskii (Yeast-Species-GEMs, models): 2-Oxocarboxylic acid metabolism
Organism: The Consensus Genome-Scale Metabolic Model of Yeast
54 reactions and 36 genes.

1. 2-methylcitrate synthase (r_0028), EC 2.3.3.1
   H2O + oxaloacetate + propionyl-CoA => 2-methylcitrate + coenzyme A + H+  (mitochondrion)
   Genes: CIT3
   KEGG R00931; MetaNetX MNXR101417

2. 2-oxo-4-methyl-3-carboxypentanoate decarboxylation (r_0030), EC 2.6.1.42
   (2S)-2-isopropyl-3-oxosuccinate + H+ => 4-methyl-2-oxopentanoate + carbon dioxide  (mitochondrion)
   Genes: BAT1
   KEGG R01652; MetaNetX MNXR102180

3. leucine transaminase (r_0700), EC 2.6.1.42
   2-oxoglutarate + L-leucine <=> 4-methyl-2-oxopentanoate + L-glutamate  (mitochondrion)
   Genes: BAT1
   KEGG R01090; MetaNetX MNXR96229

4. acteylornithine transaminase (r_0118), EC 2.6.1.11
   2-acetamido-5-oxopentanoate + L-glutamate => 2-oxoglutarate + N(2)-acetyl-L-ornithine  (mitochondrion)
   Genes: ARG8
   KEGG R02283; MetaNetX MNXR95388

5. isoleucine transaminase (r_0664), EC 2.6.1.42
   2-oxoglutarate + L-isoleucine <=> (S)-3-methyl-2-oxopentanoate + L-glutamate  (mitochondrion)
   Genes: BAT1
   KEGG R02199; MetaNetX MNXR96228

6. aspartate transaminase (r_0217), EC 2.6.1.1
   L-glutamate + oxaloacetate => 2-oxoglutarate + L-aspartate  (mitochondrion)
   Genes: AAT1
   KEGG R00355; MetaNetX MNXR96079

7. L-alanine transaminase (r_0674), EC 2.6.1.2
   2-oxoglutarate + L-alanine <=> L-glutamate + pyruvate  (mitochondrion)
   Genes: ALT1
   KEGG R00258; MetaNetX MNXR95698

8. N-acteylglutamate synthase (r_0761), EC 2.3.1.1, 2.3.1.35
   acetyl-CoA + L-glutamate <=> coenzyme A + H+ + N-acetyl-L-glutamate  (mitochondrion)
   Genes: ARG2 or ARG7
   KEGG R00259; MetaNetX MNXR95259

9. acetylglutamate kinase (r_0115), EC 1.2.1.38, 2.7.2.8
   ATP + N-acetyl-L-glutamate => ADP + N-acetyl-L-gamma-glutamyl phosphate  (mitochondrion)
   Genes: ARG5,6
   KEGG R02649; MetaNetX MNXR95256

10. N-acetyl-g-glutamyl-phosphate reductase (r_0759), EC 1.2.1.38, 2.7.2.8
   H+ + N-acetyl-L-gamma-glutamyl phosphate + NADPH => 2-acetamido-5-oxopentanoate + NADP(+) + phosphate  (mitochondrion)
   Genes: ARG5,6
   KEGG R03443; MetaNetX MNXR95530

11. isocitrate dehydrogenase (r_2131), EC 1.1.1.42
   isocitrate + NADP(+) => 2-oxoglutarate + carbon dioxide + NADPH  (mitochondrion)
   Genes: IDP1
   KEGG R00267; MetaNetX MNXR100781

12. L-erythro-4-hydroxyglutamate:2-oxoglutarate aminotransferase (r_0682), EC 2.6.1.1
   2-oxoglutarate + erythro-4-hydroxy-L-glutamic acid => 4-hydroxy-2-oxoglutarate + L-glutamate  (mitochondrion)
   Genes: AAT1
   MetaNetX MNXR97908

13. ornithine transacetylase (r_0818), EC 2.3.1.1, 2.3.1.35
   L-glutamate + N(2)-acetyl-L-ornithine => N-acetyl-L-glutamate + ornithine  (mitochondrion)
   Genes: ARG7
   MetaNetX MNXR102221

14. valine transaminase, mitochondiral (r_1088), EC 2.6.1.42
   2-oxoglutarate + L-valine <=> 3-methyl-2-oxobutanoate + L-glutamate  (mitochondrion)
   Genes: BAT1
   KEGG R01214; MetaNetX MNXR96230

15. 2-isopropylmalate synthase (r_0025), EC 2.3.3.13
   3-methyl-2-oxobutanoate + acetyl-CoA + H2O => 2-isopropylmalate + coenzyme A + H+  (mitochondrion)
   Genes: LEU4
   KEGG R01213; MetaNetX MNXR100879

16. homocitrate synthase (r_1838), EC 2.3.3.14
   2-oxoglutarate + acetyl-CoA + H2O => coenzyme A + H+ + homocitrate  (mitochondrion)
   Genes: LYS21 or LYS20
   MetaNetX MNXR106445

17. 2-methylcitrate dehydratase (r_0027), EC 4.2.1.36
   homocitrate <=> but-1-ene-1,2,4-tricarboxylic acid + H2O  (mitochondrion)
   Genes: LYS4
   KEGG R03444; MetaNetX MNXR108174

18. homoacontinate hydratase (r_0542), EC 4.2.1.36
   but-1-ene-1,2,4-tricarboxylic acid + H2O <=> homoisocitrate  (mitochondrion)
   Genes: ACO2 or LYS4
   KEGG R04371; MetaNetX MNXR100552

19. homoisocitrate dehydrogenase (r_0545), EC 1.1.1.87
   homoisocitrate + NAD => 2-oxoadipic acid + carbon dioxide + H+ + NADH  (mitochondrion)
   Genes: LYS12
   MetaNetX MNXR107239

20. 2-aceto-2-hydroxybutanoate synthase (r_0016), EC 2.2.1.6
   2-oxobutanoate + H+ + pyruvate => (S)-2-acetyl-2-hydroxybutanoate + carbon dioxide  (mitochondrion)
   Genes: (ILV6 and ILV2) or ILV2
   KEGG R08648; MetaNetX MNXR95260

21. ketol-acid reductoisomerase (2-aceto-2-hydroxybutanoate) (r_0669), EC 1.1.1.86
   (S)-2-acetyl-2-hydroxybutanoate + H+ + NADPH => (2R,3R)-2,3-dihydroxy-3-methylpentanoate + NADP(+)  (mitochondrion)
   Genes: ILV5
   MetaNetX MNXR100902

22. dihydroxy-acid dehydratase (2,3-dihydroxy-3-methylpentanoate) (r_0353), EC 4.2.1.9
   (2R,3R)-2,3-dihydroxy-3-methylpentanoate => (S)-3-methyl-2-oxopentanoate + H2O  (mitochondrion)
   Genes: ILV3
   KEGG R05070; MetaNetX MNXR97359

23. acetolactate synthase (r_0097), EC 2.2.1.6
   H+ + 2 pyruvate => 2-acetyllactic acid + carbon dioxide  (mitochondrion)
   Genes: (ILV6 and ILV2) or ILV2
   KEGG R00006; MetaNetX MNXR106335

24. acetohydroxy acid isomeroreductase (r_0096), EC 1.1.1.86
   2-acetyllactic acid + H+ + NADPH => (R)-2,3-dihydroxy-3-methylbutanoate + NADP(+)  (mitochondrion)
   Genes: ILV5

25. dihydroxy-acid dehydratase (2,3-dihydroxy-3-methylbutanoate) (r_0352), EC 4.2.1.9
   (R)-2,3-dihydroxy-3-methylbutanoate => 3-methyl-2-oxobutanoate + H2O  (mitochondrion)
   Genes: ILV3
   KEGG R04441; MetaNetX MNXR97358

26. 3-isopropylmalate dehydratase (r_0060), EC 4.2.1.33
   (2R,3S)-3-isopropylmalate <=> 2-isopropylmaleic acid + H2O  (cytoplasm)
   Genes: LEU1
   KEGG R04001; MetaNetX MNXR100827

27. 2-isopropylmalate hydratase (r_0023), EC 4.2.1.33
   2-isopropylmaleic acid + H2O <=> 2-isopropylmalate  (cytoplasm)
   Genes: LEU1
   KEGG R03968; MetaNetX MNXR100826

28. 3-isopropylmalate dehydrogenase (r_0061), EC 1.1.1.85
   (2R,3S)-3-isopropylmalate + NAD => (2S)-2-isopropyl-3-oxosuccinate + H+ + NADH  (cytoplasm)
   Genes: LEU2
   KEGG R04426; MetaNetX MNXR100878

29. 2-oxo-4-methyl-3-carboxypentanoate decarboxylation (r_0029), EC 2.6.1.42
   (2S)-2-isopropyl-3-oxosuccinate + H+ => 4-methyl-2-oxopentanoate + carbon dioxide  (cytoplasm)
   Genes: BAT2
   KEGG R01652; MetaNetX MNXR102180

30. leucine transaminase (r_0699), EC 2.6.1.42
   2-oxoglutarate + L-leucine <=> 4-methyl-2-oxopentanoate + L-glutamate  (cytoplasm)
   Genes: BAT2
   KEGG R01090; MetaNetX MNXR96229

31. 2-aminoadipate transaminase (r_0018), EC 2.6.1.39, 2.6.1.57, 2.6.1.7
   2-oxoadipic acid + L-glutamate <=> 2-oxoglutarate + L-2-aminoadipate  (cytoplasm)
   Genes: YER152C or ARO8 or BNA3
   KEGG R01939; MetaNetX MNXR95160

32. aspartate transaminase (r_0216), EC 2.6.1.1
   2-oxoglutarate + L-aspartate <=> L-glutamate + oxaloacetate  (cytoplasm)
   Genes: AAT2 or AAT1
   KEGG R00355; MetaNetX MNXR96079

33. isoleucine transaminase (r_0663), EC 2.6.1.42
   2-oxoglutarate + L-isoleucine <=> (S)-3-methyl-2-oxopentanoate + L-glutamate  (cytoplasm)
   Genes: BAT2
   KEGG R02199; MetaNetX MNXR96228

34. phenylalanine transaminase (r_0851), EC 2.6.1.39, 2.6.1.57
   2-oxoglutarate + L-phenylalanine <=> keto-phenylpyruvate + L-glutamate  (cytoplasm)
   Genes: ARO8
   KEGG R00694; MetaNetX MNXR102631

35. tyrosine transaminase (r_1063), EC 2.6.1.39, 2.6.1.57
   3-(4-hydroxyphenyl)pyruvate + L-glutamate <=> 2-oxoglutarate + L-tyrosine  (cytoplasm)
   Genes: ARO8
   KEGG R00734; MetaNetX MNXR105000

36. isocitrate dehydrogenase (NADP) (r_0659), EC 1.1.1.42
   isocitrate + NADP(+) <=> 2-oxoglutarate + carbon dioxide + NADPH  (cytoplasm)
   Genes: IDP2
   MetaNetX MNXR100781

37. L-erythro-4-hydroxyglutamate:2-oxoglutarate aminotransferase (r_0681), EC 2.6.1.1
   2-oxoglutarate + erythro-4-hydroxy-L-glutamic acid => 4-hydroxy-2-oxoglutarate + L-glutamate  (cytoplasm)
   Genes: AAT2
   MetaNetX MNXR97908

38. valine transaminase (r_1087), EC 2.6.1.42
   2-oxoglutarate + L-valine <=> 3-methyl-2-oxobutanoate + L-glutamate  (cytoplasm)
   Genes: BAT2
   KEGG R01214; MetaNetX MNXR96230

39. 2-isopropylmalate synthase (r_0024), EC 2.3.3.13
   3-methyl-2-oxobutanoate + acetyl-CoA + H2O => 2-isopropylmalate + coenzyme A + H+  (cytoplasm)
   Genes: LEU4 or LEU9
   KEGG R01213; MetaNetX MNXR100879

40. tryptophan transaminase (r_1056), EC 2.6.1.39, 2.6.1.57
   2-oxoglutarate + L-tryptophan => indole-3-pyruvate + L-glutamate  (cytoplasm)
   Genes: ARO8
   KEGG R00684; MetaNetX MNXR104947

41. aspartate kinase (r_0215), EC 2.7.2.4
   ATP + L-aspartate => 4-phospho-L-aspartate + ADP  (cytoplasm)
   Genes: HOM3
   KEGG R00480; MetaNetX MNXR96085

42. aspartate-semialdehyde dehydrogenase (r_0219), EC 1.2.1.11
   4-phospho-L-aspartate + H+ + NADPH => L-aspartate 4-semialdehyde + NADP(+) + phosphate  (cytoplasm)
   Genes: HOM2
   KEGG R02291; MetaNetX MNXR96039

43. citrate synthase (r_0300), EC 2.3.3.1
   acetyl-CoA + H2O + oxaloacetate => citrate + coenzyme A + H+  (mitochondrion)
   Genes: CIT1 or CIT3
   MetaNetX MNXR96920

44. citrate to cis-aconitate(3-) (r_0302), EC 4.2.1.3
   citrate <=> cis-aconitate + H2O  (mitochondrion)
   Genes: ACO1
   KEGG R01325; MetaNetX MNXR95386

45. cis-aconitate(3-) to isocitrate (r_0280), EC 4.2.1.3
   cis-aconitate + H2O <=> isocitrate  (mitochondrion)
   Genes: ACO1
   KEGG R01900; MetaNetX MNXR95387

46. isocitrate dehydrogenase (NAD+) (r_0658), EC 1.1.1.41
   isocitrate + NAD => 2-oxoglutarate + carbon dioxide + NADH  (mitochondrion)
   Genes: IDH1 and IDH2
   KEGG R00709; MetaNetX MNXR100782

47. citrate to cis-aconitate(3-), cytoplasmic (r_0303), EC 4.2.1.3
   citrate <=> cis-aconitate + H2O  (cytoplasm)
   Genes: ACO1
   KEGG R01325; MetaNetX MNXR95386

48. cis-aconitate(3-) to isocitrate (r_2305), EC 4.2.1.3
   cis-aconitate + H2O <=> isocitrate  (cytoplasm)
   Genes: ACO1
   MetaNetX MNXR95387

49. homocitrate synthase (r_0543), EC 2.3.3.14
   2-oxoglutarate + acetyl-CoA + H2O => coenzyme A + H+ + homocitrate  (nucleus)
   Genes: LYS21 or LYS20
   KEGG R00271; MetaNetX MNXR106445

50. isocitrate dehydrogenase (NADP+), peroxisomal (r_0661), EC 1.1.1.42
   isocitrate + NADP(+) => 2-oxoglutarate + carbon dioxide + NADPH  (peroxisome)
   Genes: IDP3
   KEGG R00267; MetaNetX MNXR100781

51. aspartate transaminase (r_0218), EC 2.6.1.1
   2-oxoglutarate + L-aspartate <=> L-glutamate + oxaloacetate  (peroxisome)
   Genes: AAT2
   KEGG R00355; MetaNetX MNXR96079

52. tyrosine transaminase (r_1065), EC 2.6.1.1
   3-(4-hydroxyphenyl)pyruvate + L-glutamate => 2-oxoglutarate + L-tyrosine  (peroxisome)
   Genes: AAT2
   KEGG R00734; MetaNetX MNXR105000

53. L-erythro-4-hydroxyglutamate:2-oxoglutarate aminotransferase (r_0683), EC 2.6.1.1
   2-oxoglutarate + erythro-4-hydroxy-L-glutamic acid => 4-hydroxy-2-oxoglutarate + L-glutamate  (peroxisome)
   Genes: AAT2
   MetaNetX MNXR97908

54. citrate synthase, peroxisomal (r_0301), EC 2.3.3.16
   acetyl-CoA + H2O + oxaloacetate => citrate + coenzyme A + H+  (peroxisome)
   Genes: CIT2
   MetaNetX MNXR96920